Tyrosine metabolism in Pseudomonas aeruginosa PAO1
Subsystem of Model Exported from COBRA Toolbox (hzauzqy/Exogenous-Nutrients), a genome-scale metabolic model of Pseudomonas aeruginosa PAO1. It holds 6 reactions and 10 genes.
The model file names no subsystems; reactions are grouped by the subsystem or pathway that their identifiers have in BiGG, VMH, KEGG or MetaCyc, so a group may be only a fragment of its pathway.

reaction | equation | compartment | EC | gene rule | PMID
rxn01945: 4-hydroxyphenylacetate,NADH:oxygen oxidoreductase (3-hydroxylating) | NADH + O2 + H+ + 4-Hydroxyphenylacetate => H2O + NAD + Homoprotocatechuate | cytosol | 1.14.14.9 | hpaA and hpaC | -
rxn02366: 3,4-Dihydroxyphenylacetate:oxygen 2,3-oxidoreductase (decyclizing) | O2 + Homoprotocatechuate => H+ + 5-Carboxymethyl-2-hydroxymuconic semialdehyde | cytosol | 1.13.11.15 | hpcB | -
rxn03055: 5-carboxymethyl-2-hydroxymuconic-semialdehyde:NAD+ oxidoreductase | H2O + NAD + 5-Carboxymethyl-2-hydroxymuconic semialdehyde => NADH + 2 H+ + 5-Carboxymethyl-2-hydroxymuconate | cytosol | 1.2.1.45, 1.2.1.60 | hpcC | -
rxn01825: Homogentisate:oxygen 1,2-oxidoreductase (decyclizing) | O2 + Homogentisate => H+ + 4-Maleylacetoacetate | cytosol | 1.13.11.5 | hmgA | -
rxn02276: 4-Maleylacetoacetate cis-trans-isomerase | 4-Maleylacetoacetate <=> Fumarylacetoacetate | cytosol | 5.2.1.2 | PA1655 or maiA or PA2473 or PA3035 | -
rxn00993: 4-Fumarylacetoacetate fumarylhydrola | H2O + Fumarylacetoacetate => H+ + Fumarate + Acetoacetate | cytosol | 3.7.1.2 | fahA | -

Genes: hpaA, hpaC, hpcC, PA1655, maiA, PA2473, PA3035, fahA, hmgA, hpcB